One subsystem of KBase model GCF_000010285.1, a genome-scale metabolic model of Kocuria rhizophila DC2201: 28 reactions and 12 genes.
The model file names no subsystems; reactions are grouped by the subsystem or pathway that their identifiers have in BiGG, VMH, KEGG or MetaCyc, so a group may be only a fragment of its pathway.

reaction | equation | compartment | EC | gene rule | PMID
Butyryl-[acyl-carrier protein]:malonyl-CoA C-acyltransferase(decarboxylating, oxoacyl- and enoyl-reducing and thioester-hydrolysing) | NADPH + 2 H+ + But-2-enoyl-[acyl-carrier protein] → NADP + Butyryl-ACP | cytosol | 1.3.1.10 | KRH_RS06085 | -
butyryl-[acyl-carrier protein]:malonyl-[acyl-carrier-protein] C-acyltransferase (decarboxylating) | Butyryl-ACP + Malonyl-acyl-carrierprotein- → CO2 + 3-Oxohexanoyl-[acp] + ACP | cytosol | 2.3.1.179, 2.3.1.180, 2.3.1.41 | KRH_RS05240 and KRH_RS05230 | -
(3R)-3-Hydroxyhexanoyl-[acyl-carrier-protein]:NADP+ oxidoreductase | NADP + D-3-Hydroxyhexanoyl-[acp] ⇌ NADPH + 3-Oxohexanoyl-[acp] | cytosol | 1.1.1.100, 2.3.1.85, 2.3.1.86 | KRH_RS06080 | -
[Acyl-carrier-protein] acetyltransferase | CoA + H+ + hexadecanoyl-acp ⇌ Palmitoyl-CoA + ACP | cytosol | - | KRH_RS05245 | -
Malonyl-CoA:[acyl-carrier-protein] S-malonyltransferase | H+ + Malonyl-CoA + ACP ⇌ CoA + Malonyl-acyl-carrierprotein- | cytosol | 2.3.1.39, 2.3.1.85, 2.3.1.86 | KRH_RS05245 | -
hexanoyl-[acyl-carrier protein]:malonyl-[acyl-carrier-protein] C-acyltransferase (decarboxylating) | H+ + Hexanoyl-ACP + Malonyl-acyl-carrierprotein- → CO2 + 3-oxooctanoyl-acp + ACP | cytosol | 2.3.1.179, 2.3.1.180, 2.3.1.41 | KRH_RS05240 and KRH_RS05230 | -
(3R)-3-Hydroxyoctanoyl-[acyl-carrier-protein]:NADP+ oxidoreductase | NADP + (R)-3-Hydroxyoctanoyl-[acyl-carrier protein] ⇌ NADPH + H+ + 3-oxooctanoyl-acp | cytosol | 1.1.1.100, 2.3.1.85, 2.3.1.86 | KRH_RS06080 | -
acetyl-CoA:[acyl-carrier-protein] S-acetyltransferase | Acetyl-CoA + ACP ⇌ CoA + Acetyl-ACP | cytosol | 2.3.1.179, 2.3.1.180, 2.3.1.38 | KRH_RS05240 and KRH_RS05230 | -
Acyl-[acyl-carrier-protein]:malonyl-[acyl-carrier-protein] C-acyltransferase (decarboxylating) | Malonyl-acyl-carrierprotein- + Acetyl-ACP → CO2 + Acetoacetyl-ACP + ACP | cytosol | 2.3.1.179, 2.3.1.180, 2.3.1.41 | KRH_RS05240 and KRH_RS05230 | -
(3R)-3-Hydroxybutanoyl-[acyl-carrier protein]:NADP+ oxidoreductase | NADP + (R)-3-Hydroxybutanoyl-[acyl-carrier protein] ⇌ NADPH + Acetoacetyl-ACP | cytosol | 1.1.1.100, 2.3.1.85, 2.3.1.86 | KRH_RS06080 | -
fatty-acyl-ACP synthase (n-C14:0ACP), mitochondrial | H2O + 2 NADP + CO2 + Myristoyl-ACP + ACP → 2 NADPH + 2 H+ + Dodecanoyl-ACP + Malonyl-acyl-carrierprotein- | cytosol | - | - | -
dodecanoyl-[acyl-carrier-protein]:malonyl-[acyl-carrier-protein] C-acyltransferase (decarboxylating) | Dodecanoyl-ACP + Malonyl-acyl-carrierprotein- → CO2 + 3-oxotetradecanoyl-acp + ACP | cytosol | 2.3.1.179, 2.3.1.180, 2.3.1.41 | KRH_RS05240 and KRH_RS05230 | -
(3R)-3-Hydroxytetradecanoyl-[acyl-carrier-protein]:NADP+ oxidoreductase | NADP + HMA ⇌ NADPH + 3-oxotetradecanoyl-acp | cytosol | 1.1.1.100, 2.3.1.85, 2.3.1.86 | KRH_RS06080 | -
Decanoyl-[acyl-carrier protein]:malonyl-[acyl-carrier-protein] C-acyltransferase (decarboxylating) | Decanoyl-ACP + Malonyl-acyl-carrierprotein- → CO2 + 3-oxododecanoyl-acp + ACP | cytosol | 2.3.1.179, 2.3.1.180, 2.3.1.41 | KRH_RS05240 and KRH_RS05230 | -
(3R)-3-Hydroxydodecanoyl-[acyl-carrier-protein]:NADP+ oxidoreductase | NADP + D-3-Hydroxydodecanoyl-[acp] ⇌ NADPH + 3-oxododecanoyl-acp | cytosol | 1.1.1.100, 2.3.1.85, 2.3.1.86 | KRH_RS06080 | -
Tetradecanoyl-[acyl-carrier protein]:malonyl-[acyl-carrier-protein] C-acyltransferase (decarboxylating) | Myristoyl-ACP + Malonyl-acyl-carrierprotein- → CO2 + 3-oxohexadecanoyl-acp + ACP | cytosol | 2.3.1.179, 2.3.1.180, 2.3.1.41 | KRH_RS05240 and KRH_RS05230 | -
(3R)-3-Hydroxypalmitoyl-[acyl-carrier-protein]:NADP+ oxidoreductase | NADP + R-3-hydroxypalmitoyl-acyl-carrierprotein- ⇌ NADPH + 3-oxohexadecanoyl-acp | cytosol | 1.1.1.100, 2.3.1.85, 2.3.1.86 | KRH_RS06080 | -
Octanoyl-[acyl-carrier protein]:malonyl-[acyl-carrier-protein] C-acyltransferase (decarboxylating) | Octanoyl-ACP + Malonyl-acyl-carrierprotein- → CO2 + 3-oxodecanoyl-acp + ACP | cytosol | 2.3.1.179, 2.3.1.180, 2.3.1.41 | KRH_RS05240 and KRH_RS05230 | -
(3R)-3-Hydroxydecanoyl-[acyl-carrier-protein]:NADP+ oxidoreductase | NADP + (R)-3-Hydroxydecanoyl-[acyl-carrier protein] ⇌ NADPH + H+ + 3-oxodecanoyl-acp | cytosol | 1.1.1.100, 2.3.1.85, 2.3.1.86 | KRH_RS06080 | -
biotin-carboxyl-carrier-protein:carbon-dioxide ligase (ADP-forming) | ATP + H2CO3 + Holo-[carboxylase] ⇌ ADP + Phosphate + H+ + Carboxybiotin-carboxyl-carrier protein | cytosol | 6.3.4.14 | KRH_RS08360 and KRH_RS10470 | -
Tetradecanoyl-[acyl-carrier protein]:malonyl-CoA C-acyltransferase(decarboxylating, oxoacyl- and enoyl-reducing and thioester-hydrolysing) | NADPH + 2 H+ + (2E)-Tetradecenoyl-[acp] → NADP + Myristoyl-ACP | cytosol | 1.3.1.10, 2.3.1.85 | KRH_RS06085 | -
Decanoyl-[acyl-carrier protein]:malonyl-CoA C-acyltransferase(decarboxylating, oxoacyl- and enoyl-reducing and thioester-hydrolysing) | NADPH + 2 H+ + (2E)-Decenoyl-[acp] → NADP + Decanoyl-ACP | cytosol | 1.3.1.10, 2.3.1.85 | KRH_RS06085 | -
fatty-acid--CoA ligase (hexadecenoate), peroxisomal | ATP + CoA + hexadecenoate → PPi + AMP + Hexadecenoyl-CoA | cytosol | - | KRH_RS07630 and KRH_RS01695 and KRH_RS11260 and KRH_RS10370 and KRH_RS07375 | -
Hexanoyl-[acyl-carrier protein]:oxoacyl- and enoyl-reducing and thioester-hydrolysing) | NADPH + H+ + (2E)-Hexenoyl-[acp] → NADP + Hexanoyl-ACP | cytosol | 1.3.1.10, 1.3.1.39, 2.3.1.85 | KRH_RS06085 | -
Palmitate:CoA ligase (AMP-forming) | ATP + CoA + Palmitate → PPi + AMP + H+ + Palmitoyl-CoA | cytosol | 6.2.1.3 | KRH_RS07630 and KRH_RS01695 and KRH_RS10370 and KRH_RS11260 and KRH_RS07375 | -
Hexadecanoyl-[acyl-carrier protein:malonyl-CoA C-acyltransferase(decarboxylating, oxoacyl- and enoyl-reducing and thioester-hydrolysing) | NADPH + H+ + (2E)-Hexadecenoyl-[acp] → NADP + hexadecanoyl-acp | cytosol | 1.3.1.10, 2.3.1.85 | KRH_RS06085 | -
Dodecanoyl-[acyl-carrier protein]: malonyl-CoA C-acyltransferase(decarboxylating, oxoacyl- and enoyl-reducing and thioester-hydrolysing) | NADPH + 2 H+ + (2E)-Dodecenoyl-[acp] → NADP + Dodecanoyl-ACP | cytosol | 1.3.1.10, 1.3.1.39, 2.3.1.85 | KRH_RS06085 | -
Octanoyl-[acyl-carrier protein]:malonyl-CoA C-acyltransferase(decarboxylating, oxoacyl- and enoyl-reducing and thioester-hydrolysing) | NADPH + H+ + (2E)-Octenoyl-[acp] → NADP + Octanoyl-ACP | cytosol | 1.3.1.10, 1.3.1.39, 2.3.1.85 | KRH_RS06085 | -

Genes: KRH_RS06085, KRH_RS05240, KRH_RS05230, KRH_RS08360, KRH_RS10470, KRH_RS05245, KRH_RS06080, KRH_RS07630, KRH_RS01695, KRH_RS11260, KRH_RS10370, KRH_RS07375

Subsystem: Fatty acid biosynthesis